# alpha-Linolenic acid metabolism - Acinetobacter baumannii AB031
KEGG pathway abaa00592
Organism: Acinetobacter baumannii AB031 (Prokaryotes > Bacteria > other Gammaproteobacteria > Acinetobacter)
The steps and any description are KEGG's general ones. This genome's genes are matched to them by orthology.
Class: Metabolism > Lipid metabolism

[Reactions]
  3-Oxo-OPC8-CoA => OPC6-CoA. OPC6-CoA + Acetyl-CoA <=> CoA + 3-Oxo-OPC8-CoA (R07891, EC 2.3.1.16). Catalysed by acetyl-CoA acyltransferase: fadA (IX88_03825).
  3-Oxo-OPC6-CoA => OPC4-CoA. OPC4-CoA + Acetyl-CoA <=> CoA + 3-Oxo-OPC6-CoA (R07895, EC 2.3.1.16). Catalysed by acetyl-CoA acyltransferase: fadA.
  3-Oxo-OPC4-CoA => (+)-7-Isojasmonic acid CoA. (+)-7-Isojasmonic acid CoA + Acetyl-CoA <=> CoA + 3-Oxo-OPC4-CoA (R07899, EC 2.3.1.16). Catalysed by acetyl-CoA acyltransferase: fadA.
  Phosphatidylcholine => (9Z,12Z,15Z)-Octadecatrienoic acid. Phosphatidylcholine + H2O <=> 1-Acyl-sn-glycero-3-phosphocholine + (9Z,12Z,15Z)-Octadecatrienoic acid (R07859, EC 3.1.1.4). Catalysed by phospholipase A1/A2: IX88_11770.
  Phosphatidylcholine => (9Z,12Z,15Z)-Octadecatrienoic acid. Phosphatidylcholine + H2O <=> 2-Acyl-sn-glycero-3-phosphocholine + (9Z,12Z,15Z)-Octadecatrienoic acid (R07860, EC 3.1.1.32). Catalysed by phospholipase A1/A2: IX88_11770.
